Riboflavin metabolism in an organism or community that the file does not name
Subsystem of SRR9275282.asm1 (Gibbons-Lab/2021_microbiome_course_data), a genome-scale metabolic model of an organism or community that the file does not name. It holds 3 reactions and 6 genes.
The model file names no subsystems; reactions are grouped by the subsystem or pathway that their identifiers have in BiGG, VMH, KEGG or MetaCyc, so a group may be only a fragment of its pathway.

1. Acid phosphatase (FMN) (ACP1_FMN), EC 3.1.3.102, 3.1.3.2
   FMN C17H19N4O9P + H2O -> Phosphate + Riboflavin C17H20N4O6  (cytosol)
   Genes: k141_148_67 or k141_203_45 or k141_212_9 or k141_80_21

2. GTP cyclohydrolase II (GTPCII)
   GTP + 3 H2O -> 2 5 Diamino 6 hydroxy 4 5 phosphoribosylamino pyrimidine + Formate + 2 H+ + Diphosphate  (cytosol)
   Genes: k141_93_20

3. Diaminohydroxyphosphoribosylaminopyrimidine deaminase (DHPPDA)
   2 5 Diamino 6 hydroxy 4 5 phosphoribosylamino pyrimidine + H2O + H+ -> 5-Amino-6-(5'-phosphoribosylamino)uracil + Ammonium  (cytosol)
   Genes: k141_107_9

Genes: k141_148_67, k141_203_45, k141_212_9, k141_80_21, k141_107_9, k141_93_20